Streptomycin biosynthesis in Bacteroides ovatus ATCC 8483
Subsystem of . (ModelSEED/MicrobiomeNotebooks), a genome-scale metabolic model of Bacteroides ovatus ATCC 8483. It holds 8 reactions and 15 genes.
The model file names no subsystems; reactions are grouped by the subsystem or pathway that their identifiers have in BiGG, VMH, KEGG or MetaCyc, so a group may be only a fragment of its pathway.

- Glucose-1-phosphate + TTP => PPi + dTDPglucose in the cytosol. dTTP:alpha-D-glucose-1-phosphate thymidylyltransferase (EC 2.7.7.24), encoded by EMALNL_19895 or EMALNL_23770.
- dTDPglucose => H2O + dTDP-4-oxo-6-deoxy-D-glucose in the cytosol. dTDPglucose 4,6-hydro-lyase (EC 4.2.1.46), encoded by EMALNL_15190 or EMALNL_19890 or EMALNL_23775.
- dTDP-4-oxo-6-deoxy-D-glucose <=> dTDP-4-oxo-L-rhamnose in the cytosol. dTDP-4-dehydro-6-deoxy-D-glucose 3,5-epimerase (EC 5.1.3.13), encoded by EMALNL_17970.
- NADP + dTDP-rhamnose <=> NADPH + H+ + dTDP-4-oxo-L-rhamnose in the cytosol. dTDP-6-deoxy-L-mannose:NADP+ 4-oxidoreductase (EC 1.1.1.133), encoded by EMALNL_18585 or EMALNL_22935.
- ATP + D-Glucose <=> ADP + H+ + D-glucose-6-phosphate in the cytosol. ATP:D-glucose 6-phosphotransferase (EC 2.7.1.1, 2.7.1.2), encoded by EMALNL_02150 or EMALNL_01090.
- D-glucose-6-phosphate <=> Inositol 3-phosphate in the cytosol. 1D-myo-inositol-3-phosphate lyase (isomerizing) (EC 5.5.1.4), encoded by EMALNL_22035.
- H2O + Inositol 3-phosphate => Phosphate + L-Inositol in the cytosol. 1D-myo-Inositol 3-phosphate phosphohydrolase (EC 3.1.3.25), encoded by EMALNL_03285.
- NAD + L-Inositol <=> NADH + H+ + 2-Inosose in the cytosol. myo-Inositol:NAD+ 2-oxidoreductase (EC 1.1.1.18), encoded by EMALNL_00080 or EMALNL_00085 or EMALNL_07390.

Genes: EMALNL_17970, EMALNL_15190, EMALNL_19890, EMALNL_23775, EMALNL_00080, EMALNL_00085, EMALNL_07390, EMALNL_19895, EMALNL_23770, EMALNL_03285, EMALNL_22035, EMALNL_02150, EMALNL_01090, EMALNL_18585, EMALNL_22935